OptFlux repository model iMM904: Histidine Metabolism
Organism: Saccharomyces cerevisiae S288C
14 reactions and 16 genes.

reaction | equation | compartment | EC | gene rule | PMID
ALLTNr: allantoinase reversible reaction | Allantoin + H2O <-> Allantoate + H | cytosol | 3.5.2.5 | DAL1 [YIR027C] | -
ALLTAHr: Allantoate amidinohydrolase reversible | Allantoate + H2O <-> Ureidoglycolate + Urea | cytosol | 3.5.3.4 | DAL2 [YIR029W] | -
UGLYCHr: Ureidoglycolate hydrolase | 2 H + H2O + Ureidoglycolate <-> CO2 + Glyoxylate + 2 Ammonium | cytosol | 3.5.3.19 | DAL3 [YIR032C] | -
PRPPS: phosphoribosylpyrophosphate synthetase | ATP + alpha D Ribose 5 phosphate <-> AMP + H + 5 Phospho alpha D ribose 1 diphosphate | cytosol | 2.7.6.1 | PRS2 [YER099C] or PRS5 [YOL061W] or PRS4 [YBL068W] or PRS3 [YHL011C] or PRS1 [YKL181W] | -
ATPPRT: ATP phosphoribosyltransferase | ATP + 5 Phospho alpha D ribose 1 diphosphate -> Diphosphate + 1 5 Phosphoribosyl ATP | cytosol | 2.4.2.17 | HIS1 [YER055C] | -
PRATPP: phosphoribosyl ATP pyrophosphatase | H2O + 1 5 Phosphoribosyl ATP -> H + Diphosphate + 1 5 Phosphoribosyl AMP | cytosol | 3.6.1.31 | HIS4 [YCL030C] | -
PRAMPC: phosphoribosyl AMP cyclohydrolase | H2O + 1 5 Phosphoribosyl AMP -> 1 5 Phosphoribosyl 5 5 phosphoribosylamino methylideneaminoimidazole 4 carboxamide | cytosol | 3.5.4.19 | HIS4 [YCL030C] | -
PRMICIi: 1 5 phosphoribosyl 5 5 phosphoribosylamino methylideneamino imidazole 4 carboxamide isomerase irreversible | 1 5 Phosphoribosyl 5 5 phosphoribosylamino methylideneaminoimidazole 4 carboxamide -> 5 5 phospho 1 deoxyribulos 1 ylamino methylideneamino 1 5 phosphoribosyl imidazole 4 carboxamide | cytosol | 5.3.1.16 | HIS6 [YIL020C] | -
IG3PS: Imidazole glycerol 3 phosphate synthase | L Glutamine + 5 5 phospho 1 deoxyribulos 1 ylamino methylideneamino 1 5 phosphoribosyl imidazole 4 carboxamide -> 5 Amino 1 5 Phospho D ribosyl imidazole 4 carboxamide + D erythro 1 Imidazol 4 yl glycerol 3 phosphate + L Glutamate + H | cytosol | 2.4.2.-, 4.1.3.-, 4.3.2. | HIS7 [YBR248C] | -
IGPDH: imidazoleglycerol phosphate dehydratase | D erythro 1 Imidazol 4 yl glycerol 3 phosphate -> H2O + 3 Imidazol 4 yl 2 oxopropyl phosphate | cytosol | 4.2.1.19 | HIS3 [YOR202W] | -
HSTPT: histidinol phosphate transaminase | L Glutamate + 3 Imidazol 4 yl 2 oxopropyl phosphate -> 2 Oxoglutarate + L Histidinol phosphate | cytosol | 2.6.1.9 | HIS5 [YIL116W] | -
HISTP: histidinol phosphatase | H2O + L Histidinol phosphate -> L Histidinol + Phosphate | cytosol | 3.1.3.15 | HIS2 [YFR025C] | -
HISTD: histidinol dehydrogenase | H2O + L Histidinol + 2 NAD+ -> 3 H + L Histidine + 2 Nicotinamide adenine dinucleotide reduced | cytosol | 1.1.1.23 | HIS4 [YCL030C] | -
ARMT: hnRNP arginine N methyltransferase | S Adenosyl L methionine + L Histidine -> N pai Methyl L histidine + S Adenosyl L homocysteine + H | cytosol | 2.1.1.- | HMT1 [YBR034C] | -